KBase model GCF_000442645.1: Glycine, serine and threonine metabolism
Organism: Corynebacterium maris DSM 45190
17 reactions and 23 genes.
The model file names no subsystems; reactions are grouped by the subsystem or pathway that their identifiers have in BiGG, VMH, KEGG or MetaCyc, so a group may be only a fragment of its pathway.

- NAD + Dihydrolipolprotein ⇌ NADH + H+ + Lipoylprotein in the cytosol. dihydrolipoylprotein:NAD+ oxidoreductase (EC 1.8.1.4), encoded by B841_RS01860 and B841_RS03210.
- ATP + L-Aspartate ⇌ ADP + 4-Phospho-L-aspartate in the cytosol. ATP:L-aspartate 4-phosphotransferase (EC 2.7.2.4), encoded by B841_RS01475.
- NADPH + H+ + 4-Phospho-L-aspartate → NADP + Phosphate + L-Aspartate4-semialdehyde in the cytosol. L-Aspartate-4-semialdehyde:NADP+ oxidoreductase (phosphorylating) (EC 1.2.1.11), encoded by B841_RS01480.
- NAD + L-Homoserine ⇌ NADH + H+ + L-Aspartate4-semialdehyde in the cytosol. L-Homoserine:NAD+ oxidoreductase (EC 1.1.1.3), encoded by B841_RS05670.
- NADP + L-Homoserine ⇌ NADPH + H+ + L-Aspartate4-semialdehyde in the cytosol. L-Homoserine:NADP+ oxidoreductase (EC 1.1.1.3), encoded by B841_RS05670.
- ATP + Glycerate ⇌ ADP + H+ + 3-Phosphoglycerate in the cytosol. ATP:(R)-glycerate 3-phosphotransferase (EC 2.7.1.31), encoded by B841_RS05125 and B841_RS08525.
- NAD + 3-Phosphoglycerate ⇌ NADH + H+ + 3-Phosphonooxypyruvate in the cytosol. 3-Phospho-D-glycerate:NAD+ 2-oxidoreductase (EC 1.1.1.95), encoded by B841_RS10135 and B841_RS06100 and B841_RS10140.
- 2-Oxoglutarate + phosphoserine ⇌ L-Glutamate + 3-Phosphonooxypyruvate in the cytosol. 3-Phosphoserine:2-oxoglutarate aminotransferase (EC 2.6.1.52), encoded by B841_RS03880.
- H2O + Glycine + 5-10-Methylenetetrahydrofolate ⇌ L-Serine + Tetrahydrofolate in the cytosol. 5,10-Methylenetetrahydrofolate:glycine hydroxymethyltransferase (EC 2.1.2.1), encoded by B841_RS04625.
- L-Serine + Indoleglycerol phosphate → H2O + L-Tryptophan + Glyceraldehyde3-phosphate in the cytosol. L-serine hydro-lyase [adding 1-C-(indol-3-yl)glycerol 3-phosphate; L-tryptophan and glyceraldehyde-3-phosphate-forming] (EC 4.2.1.20), encoded by B841_RS12870 and B841_RS12865.
- H2O + O2 + Glycine → NH3 + H2O2 + Glyoxalate in the cytosol. glycine:oxygen oxidoreductase (deaminating) (EC 1.4.3.19, 1.4.3.2, 1.4.3.3), encoded by B841_RS08350.
- ATP + L-Homoserine ⇌ ADP + H+ + O-Phospho-L-homoserine in the cytosol. ATP:L-homoserine O-phosphotransferase (EC 2.7.1.39), encoded by B841_RS05675.
- H2O + O-Phospho-L-homoserine → Phosphate + L-Threonine in the cytosol. O-phospho-L-homoserine phosphate-lyase (adding water;L-threonine-forming) (EC 4.2.3.1, 4.2.99.2), encoded by B841_RS09170.
- L-Threonine → NH3 + 2-Oxobutyrate in the cytosol. L-threonine ammonia-lyase (2-oxobutanoate-forming) (EC 4.3.1.19), encoded by B841_RS08750.
- H2O + phosphoserine → Phosphate + L-Serine in the cytosol. O-phospho-L-serine phosphohydrolase (EC 3.1.3.3), encoded by B841_RS01595 and B841_RS10850 and B841_RS02125.
- H2O + Cystathionine → NH3 + L-Cysteine + 2-Oxobutyrate in the cytosol. L-cystathionine cysteine-lyase (deaminating; 2-oxobutanoate-forming) (EC 4.4.1.1), encoded by B841_RS10510.
- D-Serine → NH3 + Pyruvate in the cytosol. D-serine ammonia-lyase (EC 4.3.1.18), encoded by B841_RS07755.

Genes: B841_RS01860, B841_RS03210, B841_RS01475, B841_RS05125, B841_RS08525, B841_RS04625, B841_RS08350, B841_RS05670, B841_RS01480, B841_RS08750, B841_RS05675, B841_RS01595, B841_RS10850, B841_RS02125, B841_RS09170, B841_RS10135, B841_RS06100, B841_RS10140, B841_RS10510, B841_RS07755, B841_RS12870, B841_RS12865, B841_RS03880